A KEGG organism pathway
Organism: Brasilonema octagenarum (Prokaryotes > Bacteria > Cyanobacteriota > Brasilonema)
Derived from the reference map by orthology, which does not show that the pathway is active here.
Only part of this genome's gene assignments is listed here.

## Reaction sequence 1 (genes listed for only part of it)
(1) D-Fructose 6-phosphate => D-Glucosamine 6-phosphate. L-Glutamine + D-Fructose 6-phosphate <=> L-Glutamate + D-Glucosamine 6-phosphate (R00768, EC 2.6.1.16). Catalysed by glutamine---fructose-6-phosphate transaminase (isomerizing): glmS (DP113_22840).
(2) D-Glucosamine 6-phosphate => alpha-D-Glucosamine 1-phosphate. Reaction R02060.
(3) alpha-D-Glucosamine 1-phosphate => N-Acetyl-alpha-D-glucosamine 1-phosphate. Acetyl-CoA + alpha-D-Glucosamine 1-phosphate <=> CoA + N-Acetyl-alpha-D-glucosamine 1-phosphate (R05332, EC 2.3.1.157). Catalysed by bifunctional UDP-N-acetylglucosamine pyrophosphorylase / glucosamine-1-phosphate N-acetyltransferase: glmU (DP113_32410).
(4) N-Acetyl-alpha-D-glucosamine 1-phosphate => UDP-N-acetyl-alpha-D-glucosamine. UTP + N-Acetyl-alpha-D-glucosamine 1-phosphate <=> Diphosphate + UDP-N-acetyl-alpha-D-glucosamine (R00416, EC 2.7.7.23). Catalysed by bifunctional UDP-N-acetylglucosamine pyrophosphorylase / glucosamine-1-phosphate N-acetyltransferase: glmU.
(5) UDP-N-acetyl-alpha-D-glucosamine => UDP-N-acetyl-3-(1-carboxyvinyl)-D-glucosamine. Phosphoenolpyruvate + UDP-N-acetyl-alpha-D-glucosamine <=> UDP-N-acetyl-3-(1-carboxyvinyl)-D-glucosamine + Orthophosphate (R00660, EC 2.5.1.7). Catalysed by UDP-N-acetylglucosamine 1-carboxyvinyltransferase: murA (DP113_19180).
(6) UDP-N-acetyl-3-(1-carboxyvinyl)-D-glucosamine => UDP-N-acetylmuramate. Reaction R03191 or R03192.

## Reaction sequence 2 (genes listed for only part of it)
(1) alpha-D-Glucose => alpha-D-Glucose 6-phosphate. ATP + alpha-D-Glucose <=> ADP + alpha-D-Glucose 6-phosphate (R01786, EC 2.7.1.2). Catalysed by glucokinase: DP113_27975; glucokinase: DP113_02235, DP113_14275. Alternatively: Polyphosphate + alpha-D-Glucose <=> Polyphosphate + alpha-D-Glucose 6-phosphate (R02189, EC 2.7.1.63). Catalysed by polyphosphate glucokinase: DP113_21825.
(2) alpha-D-Glucose 6-phosphate => D-Glucose 1-phosphate. Reaction R00959.
(3) D-Glucose 1-phosphate => UDP-glucose. Reaction R00289.

## Reaction sequence 3 (genes listed for only part of it)
(1) D-Glucose 1-phosphate => dTDP-glucose. Reaction R02328.
(2) dTDP-glucose => dTDP-4-oxo-6-deoxy-D-glucose. dTDP-glucose <=> dTDP-4-oxo-6-deoxy-D-glucose + H2O (R06513, EC 4.2.1.46). Catalysed by dTDP-glucose 4,6-dehydratase: rfbB (DP113_05120), rfbB (DP113_16575).
(3) dTDP-4-oxo-6-deoxy-D-glucose <=> dTDP-4-dehydro-beta-L-rhamnose (R06514, EC 5.1.3.13). Catalysed by dTDP-4-dehydrorhamnose 3,5-epimerase: rfbC (DP113_09030), rfbC (DP113_16585).
(4) dTDP-4-dehydro-beta-L-rhamnose => dTDP-L-rhamnose. Reaction R02777.

## Reaction sequence 4 (genes listed for only part of it)
(1) Sedoheptulose 7-phosphate => D-glycero-beta-D-manno-Heptose 7-phosphate. Reaction R05645.
(2) D-glycero-beta-D-manno-Heptose 7-phosphate => D-glycero-beta-D-manno-Heptose 1,7-bisphosphate. ATP + D-glycero-beta-D-manno-Heptose 7-phosphate <=> ADP + D-glycero-beta-D-manno-Heptose 1,7-bisphosphate (R05646, EC 2.7.1.167). Catalysed by D-glycero-beta-D-manno-heptose-7-phosphate kinase: rfaE1 (DP113_28015).
(3) D-glycero-beta-D-manno-Heptose 1,7-bisphosphate => D-glycero-beta-D-manno-Heptose 1-phosphate. D-glycero-beta-D-manno-Heptose 1,7-bisphosphate + H2O <=> D-glycero-beta-D-manno-Heptose 1-phosphate + Orthophosphate (R05647, EC 3.1.3.82). Catalysed by D-glycero-D-manno-heptose 1,7-bisphosphate phosphatase: DP113_31970.
(4) D-glycero-beta-D-manno-Heptose 1-phosphate => ADP-D-glycero-beta-D-manno-heptose. ATP + D-glycero-beta-D-manno-Heptose 1-phosphate <=> Diphosphate + ADP-D-glycero-beta-D-manno-heptose (R05644, EC 2.7.7.70). Catalysed by D-glycero-beta-D-manno-heptose 1-phosphate adenylyltransferase: rfaE2 (DP113_17955).
(5) ADP-D-glycero-beta-D-manno-heptose => ADP-L-glycero-beta-D-manno-heptose. Reaction R05176.

## Further reactions
D-Glucose 1-phosphate => CDP-glucose. CTP + D-Glucose 1-phosphate <=> Diphosphate + CDP-glucose (R00956, EC 2.7.7.33). Catalysed by glucose-1-phosphate cytidylyltransferase: DP113_30075.
D-Mannose 1-phosphate => GDP-mannose. GTP + D-Mannose 1-phosphate <=> Diphosphate + GDP-mannose (R00885, EC 2.7.7.13). Catalysed by mannose-1-phosphate guanylyltransferase: DP113_20680.
D-glycero-alpha-D-manno-Heptose 1,7-bisphosphate => D-glycero-alpha-D-manno-Heptose 1-phosphate. D-glycero-alpha-D-manno-Heptose 1,7-bisphosphate + H2O <=> D-glycero-alpha-D-manno-Heptose 1-phosphate + Orthophosphate (R09771, EC 3.1.3.83). Catalysed by D-glycero-D-manno-heptose 1,7-bisphosphate phosphatase: DP113_31970.
UDP-glucose <=> UDP-alpha-D-galactose (R00291, EC 5.1.3.2). Catalysed by UDP-glucose 4-epimerase: galE (DP113_24535).
D-Glucose 1-phosphate => ADP-glucose. ATP + D-Glucose 1-phosphate <=> Diphosphate + ADP-glucose (R00948, EC 2.7.7.27). Catalysed by glucose-1-phosphate adenylyltransferase: DP113_31530.
UDP-glucose => UDP-6-sulfoquinovose. UDP-glucose + Sulfite <=> UDP-6-sulfoquinovose + H2O (R05775, EC 3.13.1.1). Catalysed by UDP-sulfoquinovose synthase: DP113_15040.
D-Fructose => D-Fructose 6-phosphate. ATP + D-Fructose <=> ADP + D-Fructose 6-phosphate (R00760, EC 2.7.1.4). Catalysed by fructokinase: DP113_27990.

The pathway described above: Biosynthesis of nucleotide sugars - Brasilonema octagenarum
KEGG pathway box01250
Class: Pathway map

## Modules complete in this genome
UDP-Glc biosynthesis, Glc => UDP-Glc (M00549)
dTDP-L-Rha biosynthesis, Glc-1P => dTDP-L-Rha (M00793)
UDP-GlcNAc biosynthesis, prokaryotes, Fru-6P => UDP-GlcNAc (M00909)
UDP-MurNAc biosynthesis, Fru-6P => UDP-MurNAc (M00995)
UDP-Galf biosynthesis, UDP-Glc => UDP-Galf (M01004)
GDP-Man biosynthesis, Fru-6P => GDP-Man (M01000)
